Exchange and demand reactions in Pseudomonas putida KT2440
Subsystem of lb-wt_stationary_phaseContext_Model (extrevaro/e-merlin), a genome-scale metabolic model of Pseudomonas putida KT2440. It holds 50 reactions.

Boundary reactions, extracellular space, both ways: Calcium; Cob(I)alamin; Chloride; Co2+; Copper; L-Cysteine; Fe2+; Iron (Fe3+); D-Glucose; L-Glutamate; H2O; H+; L-Histidine; Hypoxanthine; L-Isoleucine; Potassium; L-Leucine; L-Lysine; L-Methionine; Magnesium; Manganese; Molybdate; Sodium; Nicotinate; Ammonium; Nickel; L-Phenylalanine; Protoheme C34H30FeN4O4; Phosphate; (R)-Pantothenate; L-Proline; L-Serine; Sulfate; L-Threonine; L-Tryptophan; L-Tyrosine; Uracil; Uridine; L-Valine; Zinc; L-Alanine; L-Arginine.
Boundary reactions, extracellular space, leaves the system: CO2; D-Gluconate; Glycerol; Glycolate C2H3O3; Phenylacetic acid; Pyruvate; Acetate.
Boundary reactions, extracellular space, enters the system: O2.